C5-Branched dibasic acid metabolism in Francisella philomiragia subsp. philomiragia (strain ATCC 25017)
Subsystem of Path2Models BMID000000140959, a genome-scale metabolic model of Francisella philomiragia subsp. philomiragia (strain ATCC 25017). It holds 5 reactions and 8 genes.
The model assigns no subsystems; reactions are grouped by the KEGG pathway of their KEGG reaction, so a group may be only a fragment of its pathway. Arrows are two-way because the pipeline did not curate directions.

1. R03898, EC 4.2.1.35
   H2O + citraconate(2-) <-> D-erythro-3-methylmalate(2-)  (intracellular)
   Genes: Fphi_0770 or Fphi_0771
   KEGG R03898

2. (2R,3S)-3-methylmalate:NAD+ oxidoreductase, EC 1.1.1.85, 1.1.1.n5
   NADH(2-) + CO(2) + 2-oxobutanoate <-> D-erythro-3-methylmalate(2-) + NAD(+)  (intracellular)
   Genes: Fphi_0772
   KEGG R00994

3. (R)-2-Methylmalate hydro-lyase, EC 4.2.1.35
   H2O + citraconate(2-) <-> D-citramalate(2-)  (intracellular)
   Genes: Fphi_0770 or Fphi_0771
   KEGG R03896

4. pyruvate:pyruvate acetaldehydetransferase (decarboxylating), EC 2.2.1.6, 4.1.3.18
   H(+) + 2 pyruvate <-> CO(2) + 2-acetyllactate  (intracellular)
   Genes: Fphi_1330 or Fphi_1548 or Fphi_1549
   KEGG R00006, R00226

5. Itaconate:CoA ligase (ADP-forming), EC 6.2.1.5
   CoA + itaconate(2-) + ATP <-> itaconyl-CoA(5-) + ADP + phosphate  (intracellular)
   Genes: Fphi_0246 or Fphi_0247
   KEGG R02404